JB_bin_2_pep (JianfengLiu1/Biohydrogen_GEMs_iMeta): Anaplerotic Reactions
Organism: an organism or community that the file does not name
3 reactions and 2 genes.
The model file names no subsystems; reactions are grouped by the subsystem or pathway that their identifiers have in BiGG, VMH, KEGG or MetaCyc, so a group may be only a fragment of its pathway.

1. Malic enzyme (NAD) (ME1), EC 1.1.1.38, 1.1.1.39
   L-Malate + Nicotinamide adenine dinucleotide -> CO2 + Nicotinamide adenine dinucleotide - reduced + Pyruvate  (cytosol)
   Genes: JB_bin_2_GM000624

2. Malic enzyme (NADP) (ME2), EC 1.1.1.40
   L-Malate + Nicotinamide adenine dinucleotide phosphate -> CO2 + Nicotinamide adenine dinucleotide phosphate - reduced + Pyruvate  (cytosol)
   Genes: JB_bin_2_GM000624

3. Phosphoenolpyruvate carboxykinase (PPCK), EC 4.1.1.49
   ATP + Oxaloacetate -> ADP + CO2 + Phosphoenolpyruvate  (cytosol)
   Genes: JB_bin_2_GM000307